One subsystem of conversion (BioSystemsUM/merlinv4_paper), a genome-scale metabolic model of an organism or community that the file does not name: 4 reactions and 4 genes.
The model file names no subsystems; reactions are grouped by the subsystem or pathway that their identifiers have in BiGG, VMH, KEGG or MetaCyc, so a group may be only a fragment of its pathway.

reaction | equation | compartment | EC | gene rule | PMID
D-Arabinose5-phosphate+H2OH2O+Phosphoenolpyruvate=>3-Deoxy-D-manno-octulosonate8-phosphate+Phosphate | H2O H2O_H2O + D-Arabinose 5-phosphate_C5H9O8P + Phosphoenolpyruvate_C3H2O6P => 3-Deoxy-D-manno-octulosonate 8-phosphate_C8H12O11P + Phosphate_HO4P | 4 | 2.5.1.55 | SYNPCC7942_RS11635 | -
H2OH2O+3-Deoxy-D-manno-octulosonate8-phosphate=>3-Deoxy-D-manno-2-octulosonate+Phosphate | H2O H2O_H2O + 3-Deoxy-D-manno-octulosonate 8-phosphate_C8H12O11P => Phosphate_HO4P + 3-Deoxy-D-manno-2-octulosonate_C8H13O8 | 4 | 3.1.3.45 | SYNPCC7942_RS11630 | -
CTPC9H12N3O14P3+3-Deoxy-D-manno-2-octulosonate=>Diphosphate+CMP-3-deoxy-D-manno-octulosonate | CTP C9H12N3O14P3_C9H12N3O14P3 + 3-Deoxy-D-manno-2-octulosonate_C8H13O8 => Diphosphate_HO7P2 + CMP-3-deoxy-D-manno-octulosonate_C17H24N3O15P | 4 | 2.7.7.38 | SYNPCC7942_RS11640 | -
CMP-3-deoxy-D-manno-octulosonate+LipidADisaccharide(cyanobacterial)=>CMPC9H12N3O8P+KDO-lipidIVA(Synechococcuselongatus7942) | CMP-3-deoxy-D-manno-octulosonate_C17H24N3O15P + Lipid A Disaccharide (cyanobacterial)_C76H143N2O20P => CMP C9H12N3O8P_C9H12N3O8P + KDO-lipid IV A (Synechococcus elongatus 7942)_C84H155N2O27P | 4 | 2.4.99.12 | SYNPCC7942_RS11620 | -

Genes: SYNPCC7942_RS11640, SYNPCC7942_RS11635, SYNPCC7942_RS11630, SYNPCC7942_RS11620

Subsystem: Lipopolysaccharide Biosynthesis / Recycling